Fatty acid synthesis in Salmonella enterica subsp enterica serovar Agona str 67 H 09
Subsystem of AGORA2 Salmonella enterica subsp enterica serovar Agona str 67 H 09, a genome-scale metabolic model of Salmonella enterica subsp enterica serovar Agona str 67 H 09, version 2.01. It holds 131 reactions and 11 genes.

- 2-methylpropionyl-ACP,isobutyryl-ACP + H+ + Malonyl-[acyl-carrier protein] -> 4-methyl-3-oxo-pentanoyl-ACP + acyl carrier protein + CO2 in the cytosol. 2-methylpropionyl-ACPmalonyl-[acyl-carrier-protein] C-acyltransferase (decarboxylating) (EC 2.3.1.41), encoded by SA67_RS22340 and SA67_RS22320.
- 4-methyl-3-oxo-pentanoyl-ACP + H+ + NADPH <-> 4-methyl-3-hydroxy-pentanoyl-ACP + NADP+ in the cytosol. 4-methyl-3-oxo-pentanoyl-ACPNADP+ oxidoreductase (EC 1.1.1.100), encoded by SA67_RS22330.
- 3-methylbutanoyl-ACP,isovaleryl-ACP + H+ + Malonyl-[acyl-carrier protein] -> 5-methyl-3-oxo-hexanoyl-ACP + acyl carrier protein + CO2 in the cytosol. 3-methylbutanoyl-ACPmalonyl-[acyl-carrier-protein] C-acyltransferase (decarboxylating) (EC 2.3.1.41), encoded by SA67_RS22320 and SA67_RS22340.
- 5-methyl-3-oxo-hexanoyl-ACP + H+ + NADPH <-> 5-methyl-3-hydroxy-hexanoyl-ACP + NADP+ in the cytosol. 5-methyl-3-oxo-hexanoyl-ACPNADP+ oxidoreductase (EC 1.1.1.100), encoded by SA67_RS22330.
- 5-methyl-3-hydroxy-hexanoyl-ACP -> 5-methyl-trans-hex-2-enoyl-ACP + H2O in the cytosol. 5-methyl-3-hydroxy-hexanoyl-ACP hydro-lyase (EC 4.2.1.59), no gene assigned.
- 5-methyl-trans-hex-2-enoyl-ACP + H+ + NADH -> 5-methyl-hexanoyl-ACP + NAD+ in the cytosol. 5-methyl-trans-hex-2-enoyl-ACPNAD+ oxidoreductase (A-specific) (EC 1.3.1.9), encoded by SA67_RS18720.
- 5-methyl-hexanoyl-ACP + H+ + Malonyl-[acyl-carrier protein] -> 7-methyl-3-oxo-octanoyl-ACP + acyl carrier protein + CO2 in the cytosol. 5-methyl-hexanoyl-ACPmalonyl-[acyl-carrier-protein] C-acyltransferase (decarboxylating) (EC 2.3.1.41), encoded by SA67_RS22340 and SA67_RS22320.
- 7-methyl-3-oxo-octanoyl-ACP + H+ + NADPH <-> 7-methyl-3-hydroxy-octanoyl-ACP + NADP+ in the cytosol. 7-methyl-3-oxo-octanoyl-ACPNADP+ oxidoreductase (EC 1.1.1.100), encoded by SA67_RS22330.
- 7-methyl-3-hydroxy-octanoyl-ACP -> 7-methyl-trans-oct-2-enoyl-ACP + H2O in the cytosol. 7-methyl-3-hydroxy-octanoyl-ACP hydro-lyase (EC 4.2.1.59), no gene assigned.
- 7-methyl-trans-oct-2-enoyl-ACP + H+ + NADH -> 7-methyl-octanoyl-ACP + NAD+ in the cytosol. 7-methyl-trans-oct-2-enoyl-ACPNAD+ oxidoreductase (A-specific) (EC 1.3.1.9), encoded by SA67_RS18720.
- 7-methyl-octanoyl-ACP + H+ + Malonyl-[acyl-carrier protein] -> 9-methyl-3-oxo-decanoyl-ACP + acyl carrier protein + CO2 in the cytosol. 7-methyl-octanoyl-ACPmalonyl-[acyl-carrier-protein] C-acyltransferase (decarboxylating) (EC 2.3.1.41), encoded by SA67_RS22320 and SA67_RS22340.
- 9-methyl-3-oxo-decanoyl-ACP + H+ + NADPH <-> 9-methyl-3-hydroxy-decanoyl-ACP + NADP+ in the cytosol. 9-methyl-3-oxo-decanoyl-ACPNADP+ oxidoreductase (EC 1.1.1.100), encoded by SA67_RS22330.
- 9-methyl-3-hydroxy-decanoyl-ACP -> 9-methyl-trans-dec-2-enoyl-ACP + H2O in the cytosol. 9-methyl-3-hydroxy-decanoyl-ACP hydro-lyase (EC 4.2.1.59), no gene assigned.
- 9-methyl-trans-dec-2-enoyl-ACP + H+ + NADH -> 9-methyl-decanoyl-ACP + NAD+ in the cytosol. 9-methyl-trans-dec-2-enoyl-ACPNAD+ oxidoreductase (A-specific) (EC 1.3.1.9), encoded by SA67_RS18720.
- 9-methyl-decanoyl-ACP + H+ + Malonyl-[acyl-carrier protein] -> 11-methyl-3-oxo-dodecanoyl-ACP + acyl carrier protein + CO2 in the cytosol. 9-methyl-decanoyl-ACPmalonyl-[acyl-carrier-protein] C-acyltransferase (decarboxylating) (EC 2.3.1.41), encoded by SA67_RS22320 and SA67_RS22340.
- 11-methyl-3-oxo-dodecanoyl-ACP + H+ + NADPH <-> 11-methyl-3-hydroxy-dodecanoyl-ACP + NADP+ in the cytosol. 11-methyl-3-oxo-dodecanoyl-ACPNADP+ oxidoreductase (EC 1.1.1.100), encoded by SA67_RS22330.
- 11-methyl-3-hydroxy-dodecanoyl-ACP -> 11-methyl-trans-dodec-2-enoyl-ACP + H2O in the cytosol. 11-methyl-3-hydroxy-dodecanoyl-ACP hydro-lyase (EC 4.2.1.59), no gene assigned.
- 11-methyl-trans-dodec-2-enoyl-ACP + H+ + NADH -> 11-methyl-dodecanoyl-ACP + NAD+ in the cytosol. 11-methyl-trans-dodec-2-enoyl-ACPNAD+ oxidoreductase (A-specific) (EC 1.3.1.9), encoded by SA67_RS18720.
- 11-methyl-dodecanoyl-ACP + H+ + Malonyl-[acyl-carrier protein] -> 13-methyl-3-oxo-tetra-decanoyl-ACP + acyl carrier protein + CO2 in the cytosol. 11-methyl-dodecanoyl-ACPmalonyl-[acyl-carrier-protein] C-acyltransferase (decarboxylating) (EC 2.3.1.41), encoded by SA67_RS22340 and SA67_RS22320.
- 13-methyl-3-oxo-tetra-decanoyl-ACP + H+ + NADPH <-> 13-methyl-3-hydroxy-tetra-decanoyl-ACP + NADP+ in the cytosol. 13-methyl-3-oxo-tetra-decanoyl-ACPNADP+ oxidoreductase (EC 1.1.1.100), encoded by SA67_RS22330.
- 13-methyl-3-hydroxy-tetra-decanoyl-ACP -> 13-methyl-trans-tetra-dec-2-enoyl-ACP + H2O in the cytosol. 13-methyl-3-hydroxy-tetra-decanoyl-ACP hydro-lyase (EC 4.2.1.59), no gene assigned.
- 13-methyl-trans-tetra-dec-2-enoyl-ACP + H+ + NADH -> 13-methyl-tetra-decanoyl-ACP + NAD+ in the cytosol. 13-methyl-trans-tetra-dec-2-enoyl-ACPNAD+ oxidoreductase (A-specific) (EC 1.3.1.9), encoded by SA67_RS18720.
- 13-methyl-tetra-decanoyl-ACP + H+ + Malonyl-[acyl-carrier protein] -> 15-methyl-3-oxo-hexa-decanoyl-ACP + acyl carrier protein + CO2 in the cytosol. 13-methyl-tetra-decanoyl-ACPmalonyl-[acyl-carrier-protein] C-acyltransferase (decarboxylating) (EC 2.3.1.41), encoded by SA67_RS22340 and SA67_RS22320.
- 15-methyl-3-oxo-hexa-decanoyl-ACP + H+ + NADPH <-> 15-methyl-3-hydroxy-hexa-decanoyl-ACP + NADP+ in the cytosol. 15-methyl-3-oxo-hexa-decanoyl-ACPNADP+ oxidoreductase (EC 1.1.1.100), encoded by SA67_RS22330.
- 15-methyl-3-hydroxy-hexa-decanoyl-ACP -> 15-methyl-trans-hexa-dec-2-enoyl-ACP + H2O in the cytosol. 15-methyl-3-hydroxy-hexa-decanoyl-ACP hydro-lyase (EC 4.2.1.59), no gene assigned.
- 15-methyl-trans-hexa-dec-2-enoyl-ACP + H+ + NADH -> 15-methyl-hexa-decanoyl-ACP + NAD+ in the cytosol. 15-methyl-trans-hexa-dec-2-enoyl-ACPNAD+ oxidoreductase (A-specific) (EC 1.3.1.9), encoded by SA67_RS18720.
- 2-methylbutanoyl-ACP,2-methylbutyryl-ACP + H+ + Malonyl-[acyl-carrier protein] -> 4-methyl-3-oxo-hexanoyl-ACP + acyl carrier protein + CO2 in the cytosol. 4-methyl-3-oxo-hexanoyl-ACPmalonyl-[acyl-carrier-protein] C-acyltransferase (decarboxylating) (EC 2.3.1.41), encoded by SA67_RS22320 and SA67_RS22340.
- 4-methyl-3-oxo-hexanoyl-ACP + H+ + NADPH <-> 4-methyl-3-hydroxy-hexanoyl-ACP + NADP+ in the cytosol. 4-methyl-3-oxo-hexanoyl-ACPNADP+ oxidoreductase (EC 1.1.1.100), encoded by SA67_RS22330.
- 4-methyl-3-hydroxy-hexanoyl-ACP -> 4-methyl-trans-hex-2-enoyl-ACP + H2O in the cytosol. 4-methyl-3-hydroxy-hexanoyl-ACP hydro-lyase (EC 4.2.1.59), no gene assigned.
- 4-methyl-trans-hex-2-enoyl-ACP + H+ + NADH -> 4-methyl-hexanoyl-ACP + NAD+ in the cytosol. 4-methyl-trans-hex-2-enoyl-ACPNAD+ oxidoreductase (A-specific) (EC 1.3.1.9), encoded by SA67_RS18720.
- 4-methyl-hexanoyl-ACP + H+ + Malonyl-[acyl-carrier protein] -> 6-methyl-3-oxo-octanoyl-ACP + acyl carrier protein + CO2 in the cytosol. 4-methyl-hexanoyl-ACPmalonyl-[acyl-carrier-protein] C-acyltransferase (decarboxylating) (EC 2.3.1.41), encoded by SA67_RS22320 and SA67_RS22340.
- 6-methyl-3-oxo-octanoyl-ACP + H+ + NADPH <-> 6-methyl-3-hydroxy-octanoyl-ACP + NADP+ in the cytosol. 6-methyl-3-oxo-octanoyl-ACPNADP+ oxidoreductase (EC 1.1.1.100), encoded by SA67_RS22330.
- 6-methyl-3-hydroxy-octanoyl-ACP -> 6-methyl-trans-oct-2-enoyl-ACP + H2O in the cytosol. 6-methyl-3-hydroxy-octanoyl-ACP hydro-lyase (EC 4.2.1.59), no gene assigned.
- 6-methyl-trans-oct-2-enoyl-ACP + H+ + NADH -> 6-methyl-octanoyl-ACP + NAD+ in the cytosol. 6-methyl-trans-oct-2-enoyl-ACPNAD+ oxidoreductase (A-specific) (EC 1.3.1.9), encoded by SA67_RS18720.
- 6-methyl-octanoyl-ACP + H+ + Malonyl-[acyl-carrier protein] -> 8-methyl-3-oxo-decanoyl-ACP + acyl carrier protein + CO2 in the cytosol. 6-methyl-octanoyl-ACPmalonyl-[acyl-carrier-protein] C-acyltransferase (decarboxylating) (EC 2.3.1.41), encoded by SA67_RS22340 and SA67_RS22320.
- 8-methyl-3-oxo-decanoyl-ACP + H+ + NADPH <-> 8-methyl-3-hydroxy-decanoyl-ACP + NADP+ in the cytosol. 8-methyl-3-oxo-decanoyl-ACPNADP+ oxidoreductase (EC 1.1.1.100), encoded by SA67_RS22330.
- 8-methyl-3-hydroxy-decanoyl-ACP -> 8-methyl-trans-dec-2-enoyl-ACP + H2O in the cytosol. 8-methyl-3-hydroxy-decanoyl-ACP hydro-lyase (EC 4.2.1.59), no gene assigned.
- 8-methyl-trans-dec-2-enoyl-ACP + H+ + NADH -> 8-methyl-decanoyl-ACP + NAD+ in the cytosol. 8-methyl-trans-dec-2-enoyl-ACPNAD+ oxidoreductase (A-specific) (EC 1.3.1.9), encoded by SA67_RS18720.
- 8-methyl-decanoyl-ACP + H+ + Malonyl-[acyl-carrier protein] -> 10-methyl-3-oxo-dodecanoyl-ACP + acyl carrier protein + CO2 in the cytosol. 8-methyl-decanoyl-ACPmalonyl-[acyl-carrier-protein] C-acyltransferase (decarboxylating) (EC 2.3.1.41), encoded by SA67_RS22340 and SA67_RS22320.
- 10-methyl-3-oxo-dodecanoyl-ACP + H+ + NADPH <-> 10-methyl-3-hydroxy-dodecanoyl-ACP + NADP+ in the cytosol. 10-methyl-3-oxo-dodecanoyl-ACPNADP+ oxidoreductase (EC 1.1.1.100), encoded by SA67_RS22330.
- 10-methyl-3-hydroxy-dodecanoyl-ACP -> 10-methyl-trans-dodec-2-enoyl-ACP + H2O in the cytosol. 10-methyl-3-hydroxy-dodecanoyl-ACP hydro-lyase (EC 4.2.1.59), no gene assigned.
- 10-methyl-trans-dodec-2-enoyl-ACP + H+ + NADH -> 10-methyl-dodecanoyl-ACP + NAD+ in the cytosol. 10-methyl-trans-dodec-2-enoyl-ACPNAD+ oxidoreductase (A-specific) (EC 1.3.1.9), encoded by SA67_RS18720.
- 10-methyl-dodecanoyl-ACP + H+ + Malonyl-[acyl-carrier protein] -> 12-methyl-3-oxo-tetra-decanoyl-ACP + acyl carrier protein + CO2 in the cytosol. 10-methyl-dodecanoyl-ACPmalonyl-[acyl-carrier-protein] C-acyltransferase (decarboxylating) (EC 2.3.1.41), encoded by SA67_RS22320 and SA67_RS22340.
- 12-methyl-3-oxo-tetra-decanoyl-ACP + H+ + NADPH <-> 12-methyl-3-hydroxy-tetra-decanoyl-ACP + NADP+ in the cytosol. 12-methyl-3-oxo-tetra-decanoyl-ACPNADP+ oxidoreductase (EC 1.1.1.100), encoded by SA67_RS22330.
- 12-methyl-3-hydroxy-tetra-decanoyl-ACP -> 12-methyl-trans-tetra-dec-2-enoyl-ACP + H2O in the cytosol. 12-methyl-3-hydroxy-tetra-decanoyl-ACP hydro-lyase (EC 4.2.1.59), no gene assigned.
- 12-methyl-trans-tetra-dec-2-enoyl-ACP + H+ + NADH -> 12-methyl-tetra-decanoyl-ACP + NAD+ in the cytosol. 12-methyl-trans-tetra-dec-2-enoyl-ACPNAD+ oxidoreductase (A-specific) (EC 1.3.1.9), encoded by SA67_RS18720.
- 12-methyl-tetra-decanoyl-ACP + H+ + Malonyl-[acyl-carrier protein] -> 14-methyl-3-oxo-hexa-decanoyl-ACP + acyl carrier protein + CO2 in the cytosol. 12-methyl-tetra-decanoyl-ACPmalonyl-[acyl-carrier-protein] C-acyltransferase (decarboxylating) (EC 2.3.1.41), encoded by SA67_RS22320 and SA67_RS22340.
- 14-methyl-3-oxo-hexa-decanoyl-ACP + H+ + NADPH <-> 14-methyl-3-hydroxy-hexa-decanoyl-ACP + NADP+ in the cytosol. 14-methyl-3-oxo-hexa-decanoyl-ACPNADP+ oxidoreductase (EC 1.1.1.100), encoded by SA67_RS22330.
- 14-methyl-3-hydroxy-hexa-decanoyl-ACP -> 14-methyl-trans-hexa-dec-2-enoyl-ACP + H2O in the cytosol. 14-methyl-3-hydroxy-hexa-decanoyl-ACP hydro-lyase (EC 4.2.1.59), no gene assigned.
- 14-methyl-trans-hexa-dec-2-enoyl-ACP + H+ + NADH -> 14-methyl-hexa-decanoyl-ACP + NAD+ in the cytosol. 14-methyl-trans-hexa-dec-2-enoyl-ACPNAD+ oxidoreductase (A-specific) (EC 1.3.1.9), encoded by SA67_RS18720.
- 10-methyl-trans-undec-2-enoyl-ACP + H+ + NADH -> 10-methyl-undecanoyl-ACP + NAD+ in the cytosol. 10-methyl-trans-undec-2-enoyl-ACPNAD+ oxidoreductase (A-specific) (EC 1.3.1.9), encoded by SA67_RS18720.
- 10-methyl-undecanoyl-ACP + H+ + Malonyl-[acyl-carrier protein] -> 12-methyl-3-oxo-tridecanoyl-ACP + acyl carrier protein + CO2 in the cytosol. 10-methyl-undecanoyl-ACPmalonyl-[acyl-carrier-protein] C-acyltransferase (decarboxylating) (EC 2.3.1.41), encoded by SA67_RS22340 and SA67_RS22320.
- 12-methyl-3-oxo-tridecanoyl-ACP + H+ + NADPH <-> 12-methyl-3-hydroxy-tridecanoyl-ACP + NADP+ in the cytosol. 12-methyl-3-oxo-tridecanoyl-ACPNADP+ oxidoreductase (EC 1.1.1.100), encoded by SA67_RS22330.
- 12-methyl-trans-tridec-2-enoyl-ACP + H+ + NADH -> 12-methyl-tridecanoyl-ACP + NAD+ in the cytosol. 12-methyl-trans-tridec-2-enoyl-ACPNAD+ oxidoreductase (A-specific) (EC 1.3.1.9), encoded by SA67_RS18720.
- 12-methyl-tridecanoyl-ACP + H+ + Malonyl-[acyl-carrier protein] -> 14-methyl-3-oxo-pentadecanoyl-ACP + acyl carrier protein + CO2 in the cytosol. 12-methyl-tridecanoyl-ACPmalonyl-[acyl-carrier-protein] C-acyltransferase (decarboxylating) (EC 2.3.1.41), encoded by SA67_RS22320 and SA67_RS22340.
- 14-methyl-3-oxo-pentadecanoyl-ACP + H+ + NADPH <-> 14-methyl-3-hydroxy-pentadecanoyl-ACP + NADP+ in the cytosol. 14-methyl-3-oxo-pentadecanoyl-ACPNADP+ oxidoreductase (EC 1.1.1.100), encoded by SA67_RS22330.
- 14-methyl-trans-pentadec-2-enoyl-ACP + H+ + NADH -> 14-methyl-pentadecanoyl-ACP + NAD+ in the cytosol. 14-methyl-trans-pentadec-2-enoyl-ACPNAD+ oxidoreductase (A-specific) (EC 1.3.1.9), encoded by SA67_RS18720.
- 4-methyl-trans-pent-2-enoyl-ACP + H+ + NADH -> 4-methyl-pentanoyl-ACP + NAD+ in the cytosol. 4-methyl-trans-pent-2-enoyl-ACPNAD+ oxidoreductase (A-specific) (EC 1.3.1.9), encoded by SA67_RS18720.
- 4-methyl-pentanoyl-ACP + H+ + Malonyl-[acyl-carrier protein] -> 6-methyl-3-oxo-heptanoyl-ACP + acyl carrier protein + CO2 in the cytosol. 4-methyl-pentanoyl-ACPmalonyl-[acyl-carrier-protein] C-acyltransferase (decarboxylating) (EC 2.3.1.41), encoded by SA67_RS22320 and SA67_RS22340.
- 6-methyl-3-oxo-heptanoyl-ACP + H+ + NADPH <-> 6-methyl-3-hydroxy-heptanoyl-ACP + NADP+ in the cytosol. 6-methyl-3-oxo-heptanoyl-ACPNADP+ oxidoreductase (EC 1.1.1.100), encoded by SA67_RS22330.
- 6-methyl-trans-hept-2-enoyl-ACP + H+ + NADH -> 6-methyl-heptanoyl-ACP + NAD+ in the cytosol. 6-methyl-trans-hept-2-enoyl-ACPNAD+ oxidoreductase (A-specific) (EC 1.3.1.9), encoded by SA67_RS18720.
- 6-methyl-heptanoyl-ACP + H+ + Malonyl-[acyl-carrier protein] -> 8-methyl-3-oxo-nonanoyl-ACP + acyl carrier protein + CO2 in the cytosol. 6-methyl-heptanoyl-ACPmalonyl-[acyl-carrier-protein] C-acyltransferase (decarboxylating) (EC 2.3.1.41), encoded by SA67_RS22320 and SA67_RS22340.
- 8-methyl-3-oxo-nonanoyl-ACP + H+ + NADPH <-> 8-methyl-3-hydroxy-nonanoyl-ACP + NADP+ in the cytosol. 8-methyl-3-oxo-nonanoyl-ACPNADP+ oxidoreductase (EC 1.1.1.100), encoded by SA67_RS22330.
- 8-methyl-trans-non-2-enoyl-ACP + H+ + NADH -> 8-methyl-nonanoyl-ACP + NAD+ in the cytosol. 8-methyl-trans-non-2-enoyl-ACPNAD+ oxidoreductase (A-specific) (EC 1.3.1.9), encoded by SA67_RS18720.
- 8-methyl-nonanoyl-ACP + H+ + Malonyl-[acyl-carrier protein] -> 10-methyl-3-oxo-undecanoyl-ACP + acyl carrier protein + CO2 in the cytosol. 8-methyl-nonanoyl-ACPmalonyl-[acyl-carrier-protein] C-acyltransferase (decarboxylating) (EC 2.3.1.41), encoded by SA67_RS22340 and SA67_RS22320.
- 10-methyl-3-oxo-undecanoyl-ACP + H+ + NADPH <-> 10-methyl-3-hydroxy-undecanoyl-ACP + NADP+ in the cytosol. 10-methyl-3-oxo-undecanoyl-ACPNADP+ oxidoreductase (EC 1.1.1.100), encoded by SA67_RS22330.
- 2-Methylprop-2-enoyl-CoA + H2O -> (S)-3-Hydroxyisobutyryl-CoA in the cytosol. 3-hydroxyacyl-CoA dehydratase (3-hydroxyisobutyryl-CoA) (EC 4.2.1.17), encoded by SA67_RS25030 or SA67_RS07980.
- 2-methylcrotonoyl-CoA(4-) + H2O <-> (2S,3S)-3-hydroxy-2-methylbutanoyl-CoA(4-) in the cytosol. 2-Methylprop-2-enoyl-CoA (2-Methylbut-2-enoyl-CoA) (EC 4.2.1.17), encoded by SA67_RS07980 or SA67_RS25030.
- (2S,3S)-3-hydroxy-2-methylbutanoyl-CoA(4-) + NAD+ <-> 2-methylacetoacetyl-CoA(4-) + H+ + NADH in the cytosol. 3-hydroxyacyl-CoA dehydrogenase (2-Methylacetoacetyl-CoA) (EC 1.1.1.35), encoded by (unknown gene and (SA67_RS25030 or SA67_RS07980)) or (SA67_RS07980 or SA67_RS25030).
- ATP + CoA + tetradecanoate (n-C14:0) -> AMP + Diphosphate + Tetradecanoyl-CoA (n-C14:0CoA) in the cytosol. Fatty-Acid- Coenzyme A Ligase (Tetradecanoate) (EC 6.2.1.3), encoded by SA67_RS19285 or WP_001532413.1.
- ATP + CoA + Hexadecanoate (n-C16:0) -> AMP + Palmitoyl-CoA (n-C16:0CoA) + Diphosphate in the cytosol. C160 Fatty Acid Activation (EC 6.2.1.3), encoded by WP_001532413.1 or SA67_RS19285.
- ATP + CoA + Hexadecenoate (n-C16:1) <-> AMP + Hexadecenoyl-CoA (n-C16:1CoA) + Diphosphate in the cytosol. Fatty-Acid- Coenzyme A Ligase (Hexadecenoate), encoded by WP_001532413.1 or SA67_RS19285.
- ATP + CoA + octadecanoate (n-C18:0) -> AMP + Diphosphate + Stearoyl-CoA (n-C18:0CoA) in the cytosol. C180 Fatty Acid Activation (EC 6.2.1.3), encoded by WP_001532413.1 or SA67_RS19285.
- ATP + CoA + octadecenoate (n-C18:1) -> AMP + Octadecenoyl-CoA (n-C18:1CoA) + Diphosphate in the cytosol. C181 Fatty Acid Activation (EC 6.2.1.3), encoded by SA67_RS19285 or WP_001532413.1.
- ATP + CoA + Fatty acid (Anteiso-C15:0) <-> fa4coa,Anteiso-C15:0 CoA Anteisopentadecanoyl-CoA + AMP + Diphosphate in the cytosol. fatty-acid--CoA ligase (ANTEISO15) (EC 6.2.1.3), encoded by WP_001532413.1 or SA67_RS19285.
- ATP + CoA + Fatty acid (Anteiso-C17:0) <-> fa12coa,Anteiso-C17:0 CoA Anteisoheptadecanoyl-CoA + AMP + Diphosphate in the cytosol. fatty-acid--CoA ligase (ANTEISO17) (EC 6.2.1.3), encoded by WP_001532413.1 or SA67_RS19285.
- ATP + CoA + Fatty acid (Iso-C14:0) <-> AMP + fa1coa,Iso-C14:0 CoA Isotetradecanoyl-CoA + Diphosphate in the cytosol. fatty-acid--CoA ligase (ISO14) (EC 6.2.1.3), encoded by WP_001532413.1 or SA67_RS19285.
- ATP + CoA + Fatty acid (Iso-C15:0) <-> AMP + fa3coa,Iso-C15:0 CoA Isopentadecanoyl-CoA + Diphosphate in the cytosol. fatty-acid--CoA ligase (ISO15) (EC 6.2.1.3), encoded by SA67_RS19285 or WP_001532413.1.
- ATP + CoA + Fatty acid (iso-C16:0) <-> AMP + fa6coa,Iso-C16:0 CoA Isohexadecanoyl-CoA + Diphosphate in the cytosol. fatty-acid--CoA ligase (ISO16) (EC 6.2.1.3), encoded by SA67_RS19285 or WP_001532413.1.
- ATP + CoA + Fatty acid (Iso-C17:0) <-> AMP + fa11coa, Iso-C17:0 CoA Isoheptadecanoyl-CoA + Diphosphate in the cytosol. fatty-acid--CoA ligase (ISO17) (EC 6.2.1.3), encoded by WP_001532413.1 or SA67_RS19285.
- Acetoacetyl-CoA + H+ + NADH <-> (S)-3-hydroxybutanoyl-CoA(4-) + NAD+ in the cytosol. 3-hydroxyacyl-CoA dehydrogenase (acetoacetyl-CoA) (EC 1.1.1.35), encoded by (unknown gene and (SA67_RS07980 or SA67_RS25030)) or (SA67_RS25030 or SA67_RS07980).
- (S)-3-hydroxybutanoyl-CoA(4-) <-> crotonoyl-CoA(4-) + H2O in the cytosol. 3-hydroxyacyl-CoA dehydratase (3-hydroxybutanoyl-CoA) (EC 4.2.1.17), encoded by SA67_RS07980 or SA67_RS25030.
- 3-Oxohexanoyl-CoA + H+ + NADH <-> (S)-3-Hydroxyhexanoyl-CoA + NAD+ in the cytosol. 3-hydroxyacyl-CoA dehydrogenase (3-oxohexanoyl-CoA) (EC 1.1.1.35), encoded by ((SA67_RS07980 or SA67_RS25030) and unknown gene) or (SA67_RS07980 or SA67_RS25030).
- 3-Oxooctanoyl-CoA + H+ + NADH <-> (S)-3-Hydroxyoctanoyl-CoA + NAD+ in the cytosol. 3-hydroxyacyl-CoA dehydrogenase (3-oxooctanoyl-CoA) (EC 1.1.1.35), encoded by (unknown gene and (SA67_RS07980 or SA67_RS25030)) or (SA67_RS07980 or SA67_RS25030).
- (S)-3-Hydroxyoctanoyl-CoA <-> H2O + trans-Oct-2-enoyl-CoA in the cytosol. 3-hydroxyacyl-CoA dehydratase (3-hydroxyoctanoyl-CoA) (EC 4.2.1.17), encoded by SA67_RS07980 or SA67_RS25030.
- 3-Oxodecanoyl-CoA + H+ + NADH <-> (S)-3-Hydroxydecanoyl-CoA + NAD+ in the cytosol. 3-hydroxyacyl-CoA dehydrogenase (3-oxodecanoyl-CoA) (EC 1.1.1.35), encoded by (unknown gene and (SA67_RS07980 or SA67_RS25030)) or (SA67_RS25030 or SA67_RS07980).
- (S)-3-Hydroxydecanoyl-CoA <-> trans-Dec-2-enoyl-CoA + H2O in the cytosol. 3-hydroxyacyl-CoA dehydratase (3-hydroxydecanoyl-CoA) (EC 4.2.1.17), encoded by SA67_RS25030 or SA67_RS07980.
- 3-Oxododecanoyl-CoA + H+ + NADH <-> (S)-3-Hydroxydodecanoyl-CoA + NAD+ in the cytosol. 3-hydroxyacyl-CoA dehydrogenase (3-oxododecanoyl-CoA) (EC 1.1.1.35), encoded by (unknown gene and (SA67_RS25030 or SA67_RS07980)) or (SA67_RS07980 or SA67_RS25030).
- (S)-3-Hydroxydodecanoyl-CoA <-> trans-Dodec-2-enoyl-CoA + H2O in the cytosol. 3-hydroxyacyl-CoA dehydratase (3-hydroxydodecanoyl-CoA) (EC 4.2.1.17), encoded by SA67_RS07980 or SA67_RS25030.
- 3-Oxotetradecanoyl-CoA + H+ + NADH <-> (S)-3-Hydroxytetradecanoyl-CoA + NAD+ in the cytosol. 3-hydroxyacyl-CoA dehydrogenase (3-oxotetradecanoyl-CoA) (EC 1.1.1.35), encoded by ((SA67_RS25030 or SA67_RS07980) and unknown gene) or (SA67_RS25030 or SA67_RS07980).
- (S)-3-Hydroxytetradecanoyl-CoA <-> H2O + trans-Tetradec-2-enoyl-CoA in the cytosol. 3-hydroxyacyl-CoA dehydratase (3-hydroxytetradecanoyl-CoA) (EC 4.2.1.17), encoded by SA67_RS07980 or SA67_RS25030.
- 3-oxopalmitoyl-CoA(4-) + H+ + NADH <-> (S)-3-Hydroxyhexadecanoyl-CoA + NAD+ in the cytosol. 3-hydroxyacyl-CoA dehydrogenase (3-oxohexadecanoyl-CoA) (EC 1.1.1.35), encoded by (unknown gene and (SA67_RS07980 or SA67_RS25030)) or (SA67_RS07980 or SA67_RS25030).
- (S)-3-Hydroxyhexadecanoyl-CoA <-> H2O + trans-Hexadec-2-enoyl-CoA in the cytosol. 3-hydroxyacyl-CoA dehydratase (3-hydroxyhexadecanoyl-CoA) (EC 4.2.1.17), encoded by SA67_RS07980 or SA67_RS25030.
- (3S)-3-Hydroxyadipyl-CoA + NAD+ -> H+ + NADH + 3-Oxoadipyl-CoA in the cytosol. 3-hydroxyadipyl-CoA dehydrogenase (NADH) (EC 1.1.1.35), encoded by (unknown gene and (SA67_RS25030 or SA67_RS07980)) or (SA67_RS25030 or SA67_RS07980).
- Acetyl-ACP + H+ + Malonyl-[acyl-carrier protein] -> acyl carrier protein + Acetoacetyl-ACP + CO2 in the cytosol. beta-ketoacyl-ACP synthase (EC 2.3.1.41), encoded by (SA67_RS22320 and SA67_RS22340) or SA67_RS07930.
- Acetoacetyl-ACP + H+ + NADPH <-> (3R)-3-Hydroxyacyl-[acyl-carrier protein] + NADP+ in the cytosol. 3-oxoacyl-[acyl-carrier-protein] reductase (n-C4:0) (EC 1.1.1.100), encoded by SA67_RS22330.
- (3R)-3-Hydroxyacyl-[acyl-carrier protein] -> But-2-enoyl-[acyl-carrier protein] + H2O in the cytosol. 3-hydroxyacyl-[acyl-carrier-protein] dehydratase (n-C4:0) (EC 4.2.1.59), no gene assigned.
- But-2-enoyl-[acyl-carrier protein] + H+ + NADH -> Butyryl-ACP (n-C4:0ACP) + NAD+ in the cytosol. enoyl-[acyl-carrier-protein] reductase (NADH) (n-C4:0) (EC 1.3.1.9), encoded by SA67_RS18720.
- Butyryl-ACP (n-C4:0ACP) + H+ + Malonyl-[acyl-carrier protein] -> 3-Oxohexanoyl-[acyl-carrier protein] + acyl carrier protein + CO2 in the cytosol. 3-oxoacyl-[acyl-carrier-protein] synthase (n-C6:0) (EC 2.3.1.41), encoded by (SA67_RS22340 and SA67_RS22320) or SA67_RS07930.
- 3-Oxohexanoyl-[acyl-carrier protein] + H+ + NADPH <-> (R)-3-Hydroxyhexanoyl-[acyl-carrier protein] + NADP+ in the cytosol. 3-oxoacyl-[acyl-carrier-protein] reductase (n-C6:0) (EC 1.1.1.100), encoded by SA67_RS22330.
- (R)-3-Hydroxyhexanoyl-[acyl-carrier protein] -> H2O + trans-Hex-2-enoyl-[acyl-carrier protein] in the cytosol. 3-hydroxyacyl-[acyl-carrier-protein] dehydratase (n-C6:0) (EC 4.2.1.59), no gene assigned.
- H+ + NADH + trans-Hex-2-enoyl-[acyl-carrier protein] -> Hexanoyl-ACP (n-C6:0ACP) + NAD+ in the cytosol. enoyl-[acyl-carrier-protein] reductase (NADH) (n-C6:0) (EC 1.3.1.9), encoded by SA67_RS18720.
- H+ + Hexanoyl-ACP (n-C6:0ACP) + Malonyl-[acyl-carrier protein] -> 3-Oxooctanoyl-[acyl-carrier protein] + acyl carrier protein + CO2 in the cytosol. 3-oxoacyl-[acyl-carrier-protein] synthase (n-C8:0) (EC 2.3.1.41), encoded by (SA67_RS22340 and SA67_RS22320) or SA67_RS07930.
- 3-Oxooctanoyl-[acyl-carrier protein] + H+ + NADPH <-> (R)-3-Hydroxyoctanoyl-[acyl-carrier protein] + NADP+ in the cytosol. 3-oxoacyl-[acyl-carrier-protein] reductase (n-C8:0) (EC 1.1.1.100), encoded by SA67_RS22330.
- (R)-3-Hydroxyoctanoyl-[acyl-carrier protein] -> H2O + trans-Oct-2-enoyl-[acyl-carrier protein] in the cytosol. 3-hydroxyacyl-[acyl-carrier-protein] dehydratase (n-C8:0) (EC 4.2.1.59), no gene assigned.
- H+ + NADH + trans-Oct-2-enoyl-[acyl-carrier protein] -> NAD+ + Octanoyl-ACP (n-C8:0ACP) in the cytosol. enoyl-[acyl-carrier-protein] reductase (NADH) (n-C8:0) (EC 1.3.1.9), encoded by SA67_RS18720.
- H+ + Malonyl-[acyl-carrier protein] + Octanoyl-ACP (n-C8:0ACP) -> 3-Oxodecanoyl-[acyl-carrier protein] + acyl carrier protein + CO2 in the cytosol. 3-oxoacyl-[acyl-carrier-protein] synthase (n-C10:0) (EC 2.3.1.41), encoded by (SA67_RS22320 and SA67_RS22340) or SA67_RS07930.
- 3-Oxodecanoyl-[acyl-carrier protein] + H+ + NADPH <-> (R)-3-Hydroxydecanoyl-[acyl-carrier protein] + NADP+ in the cytosol. 3-oxoacyl-[acyl-carrier-protein] reductase (n-C10:0) (EC 1.1.1.100), encoded by SA67_RS22330.
- (R)-3-Hydroxydecanoyl-[acyl-carrier protein] -> H2O + trans-Dec-2-enoyl-[acyl-carrier protein] in the cytosol. 3-hydroxyacyl-[acyl-carrier-protein] dehydratase (n-C10:0) (EC 4.2.1.59), no gene assigned.
- H+ + NADH + trans-Dec-2-enoyl-[acyl-carrier protein] -> Decanoyl-ACP (n-C10:0ACP) + NAD+ in the cytosol. enoyl-[acyl-carrier-protein] reductase (NADH) (n-C10:0) (EC 1.3.1.9), encoded by SA67_RS18720.
- Decanoyl-ACP (n-C10:0ACP) + H+ + Malonyl-[acyl-carrier protein] -> 3-Oxododecanoyl-[acyl-carrier protein] + acyl carrier protein + CO2 in the cytosol. 3-oxoacyl-[acyl-carrier-protein] synthase (n-C12:0) (EC 2.3.1.41), encoded by (SA67_RS22320 and SA67_RS22340) or SA67_RS07930.
- 3-Oxododecanoyl-[acyl-carrier protein] + H+ + NADPH <-> (R)-3-Hydroxydodecanoyl-[acyl-carrier protein] + NADP+ in the cytosol. 3-oxoacyl-[acyl-carrier-protein] reductase (n-C12:0) (EC 1.1.1.100), encoded by SA67_RS22330.
- (R)-3-Hydroxydodecanoyl-[acyl-carrier protein] -> H2O + trans-Dodec-2-enoyl-[acyl-carrier protein] in the cytosol. 3-hydroxyacyl-[acyl-carrier-protein] dehydratase (n-C12:0) (EC 4.2.1.59), no gene assigned.
- H+ + NADH + trans-Dodec-2-enoyl-[acyl-carrier protein] -> Dodecanoyl-ACP (n-C12:0ACP) + NAD+ in the cytosol. enoyl-[acyl-carrier-protein] reductase (NADH) (n-C12:0) (EC 1.3.1.9), encoded by SA67_RS18720.
- Dodecanoyl-ACP (n-C12:0ACP) + H+ + Malonyl-[acyl-carrier protein] -> 3-Oxotetradecanoyl-[acyl-carrier protein] + acyl carrier protein + CO2 in the cytosol. 3-oxoacyl-[acyl-carrier-protein] synthase (n-C14:0) (EC 2.3.1.41), encoded by (SA67_RS22340 and SA67_RS22320) or SA67_RS07930.
- 3-Oxotetradecanoyl-[acyl-carrier protein] + H+ + NADPH <-> (R)-3-Hydroxytetradecanoyl-[acyl-carrier protein] + NADP+ in the cytosol. 3-oxoacyl-[acyl-carrier-protein] reductase (n-C14:0) (EC 1.1.1.100), encoded by SA67_RS22330.
- (R)-3-Hydroxytetradecanoyl-[acyl-carrier protein] -> H2O + trans-Tetradec-2-enoyl-[acyl-carrier protein] in the cytosol. 3-hydroxyacyl-[acyl-carrier-protein] dehydratase (n-C14:0) (EC 4.2.1.59), no gene assigned.
- H+ + NADH + trans-Tetradec-2-enoyl-[acyl-carrier protein] -> Myristoyl-ACP (n-C14:0ACP) + NAD+ in the cytosol. enoyl-[acyl-carrier-protein] reductase (NADH) (n-C14:0) (EC 1.3.1.9), encoded by SA67_RS18720.
- H+ + Malonyl-[acyl-carrier protein] + Myristoyl-ACP (n-C14:0ACP) -> 3-Oxohexadecanoyl-[acyl-carrier protein] + acyl carrier protein + CO2 in the cytosol. 3-oxoacyl-[acyl-carrier-protein] synthase (n-C16:0) (EC 2.3.1.41), encoded by (SA67_RS22340 and SA67_RS22320) or SA67_RS07930.
- 3-Oxohexadecanoyl-[acyl-carrier protein] + H+ + NADPH <-> R-3-hydroxypalmitoyl-[acyl-carrier protein] + NADP+ in the cytosol. 3-oxoacyl-[acyl-carrier-protein] reductase (n-C16:0) (EC 1.1.1.100), encoded by SA67_RS22330.
- R-3-hydroxypalmitoyl-[acyl-carrier protein] -> H2O + trans-Hexadec-2-enoyl-[acyl-carrier protein] in the cytosol. 3-hydroxyacyl-[acyl-carrier-protein] dehydratase (n-C16:0) (EC 4.2.1.59), no gene assigned.
- H+ + NADH + trans-Hexadec-2-enoyl-[acyl-carrier protein] -> NAD+ + Palmitoyl-ACP (n-C16:0ACP) in the cytosol. enoyl-[acyl-carrier-protein] reductase (NADH) (n-C16:0) (EC 1.3.1.9), encoded by SA67_RS18720.
- H+ + Malonyl-[acyl-carrier protein] + Palmitoyl-ACP (n-C16:0ACP) -> 3-Oxooctadecanoyl-[acyl-carrier protein] + acyl carrier protein + CO2 in the cytosol. 3-oxoacyl-[acyl-carrier-protein] synthase (n-C18:0) (EC 2.3.1.41), encoded by SA67_RS22320 and SA67_RS22340.
- 3-Oxooctadecanoyl-[acyl-carrier protein] + H+ + NADPH <-> (R)-3-Hydroxyoctadecanoyl-[acyl-carrier protein] + NADP+ in the cytosol. 3-oxoacyl-[acyl-carrier-protein] reductase (n-C18:0) (EC 1.1.1.100), encoded by SA67_RS22330.
- (R)-3-Hydroxyoctadecanoyl-[acyl-carrier protein] -> H2O + trans-octadec-2-enoyl-[acyl-carrier protein] in the cytosol. 3-hydroxyacyl-[acyl-carrier-protein] dehydratase (n-C18:0) (EC 4.2.1.59), no gene assigned.
- H+ + NADH + trans-octadec-2-enoyl-[acyl-carrier protein] -> NAD+ + Octadecanoyl-ACP (n-C18:0ACP) in the cytosol. enoyl-[acyl-carrier-protein] reductase (NADH) (n-C18:0) (EC 1.3.1.9), encoded by SA67_RS18720.
- docosanoylcoa + H2O <-> CoA + Behenic acid + H+ in the cytosol. Palmitoyl Coenzyme A Hydrolase, encoded by WP_000425488.1 or SA67_RS22820.
- H2O + tetracosanoyl-CoA (n-C24:0CoA) <-> CoA + H+ + lignocerate in the cytosol. Palmitoyl Coenzyme A Hydrolase (EC 3.1.2.2), encoded by SA67_RS22820 or WP_000425488.1.
- H2O + nervonyl coenzyme A <-> CoA + H+ + nervonate in the cytosol. RE3237, encoded by WP_000425488.1 or SA67_RS22820.
- 11-cis-eicosenoyl-CoA + H2O <-> Eicosenoic acid + CoA + H+ in the cytosol. RE3238, encoded by SA67_RS22820 or WP_000425488.1.
- cis-13-docosenoyl-CoA + H2O <-> CoA + docosenoic acid (C22:1) + H+ in the cytosol. RE3239, encoded by SA67_RS22820 or WP_000425488.1.

Genes: SA67_RS22330, SA67_RS22320, SA67_RS22340, SA67_RS07930, SA67_RS18720, SA67_RS07980, SA67_RS25030, SA67_RS19285, WP_001532413.1, WP_000425488.1, SA67_RS22820